Murein Recycling in an organism or community that the file does not name
Subsystem of SRR9220420.asm1 (Gibbons-Lab/2021_microbiome_course_data), a genome-scale metabolic model of an organism or community that the file does not name. It holds 17 reactions and 13 genes.
The model file names no subsystems; reactions are grouped by the subsystem or pathway that their identifiers have in BiGG, VMH, KEGG or MetaCyc, so a group may be only a fragment of its pathway.

reaction | equation | compartment | EC | gene rule | PMID
ACGAMK: N-acetylglucosamine kinase | N-Acetyl-D-glucosamine + ATP => N-Acetyl-D-glucosamine 6-phosphate + ADP + H+ | cytosol | 2.7.1.59 | k141_37_11 or k141_71_20 | -
LALGP: L-alanyl-gamma-L-glutamate peptidase | L-alanine-L-glutamate + H2O => L-Alanine + L-Glutamate | cytosol | 3.4.13.18 | k141_25_46 | -
MDDEP3pp: Murein D,D-endopeptidase (murein5px4p) (periplasm) | H2O + Two disacharide linked murein units, pentapeptide crosslinked tetrapeptide (A2pm->D-ala) (middle of chain) => Two linked disacharide pentapeptide and tetrapeptide murein units (uncrosslinked, middle of chain) | periplasm | - | k141_46_45 | -
MDDEP4pp: Murein D,D-endopeptidase (murein4px4px4p) (periplasm) | H2O + Three disacharide linked murein units (tetrapeptide crosslinked tetrapeptide (A2pm->D-ala) & tetrapeptide corsslinked tetrapeptide (A2pm->D-ala)) (middle of chain) => Three disacharide linked murein units (tetrapeptide crosslinked tetrapeptide (A2pm->D-ala), one uncrosslinked tetrapaptide) (middle of chain) | periplasm | - | k141_46_45 | -
MLTGY4pp: Murein lytic transglycosylase (murein4px4p4p) (periplasm) | Three disacharide linked murein units (tetrapeptide crosslinked tetrapeptide (A2pm->D-ala), one uncrosslinked tetrapaptide) (middle of chain) => N-Acetyl-D-glucosamine(anhydrous)N-Acetylmuramyl-tetrapeptide + Two disacharide linked murein units, tetrapeptide corsslinked tetrapeptide (A2pm->D-ala) (middle of chain) | periplasm | - | k141_71_3 | -
AGM4PApp: N-Acetyl-D-glucosamine(anhydrous)N-Acetylmuramyl-tetrapeptide amidase (periplasm) | N-Acetyl-D-glucosamine(anhydrous)N-Acetylmuramyl-tetrapeptide + H2O => L-alanine-D-glutamate-meso-2,6-diaminoheptanedioate-D-alanine + N-Acetyl-D-glucosamine(anhydrous)N-Acetylmuramic acid | periplasm | - | - | -
4PEPTabcpp: Tetrapeptide (LalaDgluMdapDala) transport via ABC system (periplasm) | L-alanine-D-glutamate-meso-2,6-diaminoheptanedioate-D-alanine [periplasm] + ATP [cytosol] + H2O [cytosol] => L-alanine-D-glutamate-meso-2,6-diaminoheptanedioate-D-alanine [cytosol] + ADP [cytosol] + H+ [cytosol] + Phosphate [cytosol] | several | - | k141_63_35 or k141_71_15 or (k141_71_30 and k141_71_31 and k141_71_32 and k141_71_33) | -
UM4PL: UDP-N-acetylmuramate:L-alanyl-gamma-D-glutamyl-meso-diaminopimelate-D-alanine ligase | L-alanine-D-glutamate-meso-2,6-diaminoheptanedioate-D-alanine + ATP + UDP-N-acetylmuramate => ADP + H+ + Phosphate + UDP-N-acetylmuramoyl-L-alanyl-D-gamma-glutamyl-meso-2,6-diaminopimelate-D-alanine | cytosol | - | k141_25_63 or k141_66_17 | -
UM4PCP: UDP-N-acetylmuramoyl-L-alanyl-D-gamma-glutamyl-meso-2,6-diaminopimelate-D-alanine L,D-carboxypeptidase | H2O + UDP-N-acetylmuramoyl-L-alanyl-D-gamma-glutamyl-meso-2,6-diaminopimelate-D-alanine => D-Alanine + UDP-N-acetylmuramoyl-L-alanyl-D-gamma-glutamyl-meso-2,6-diaminopimelate | cytosol | - | - | -
MDDEP1pp: Murein D,D-endopeptidase (murein4px4p) (periplasm) | H2O + Two disacharide linked murein units, tetrapeptide corsslinked tetrapeptide (A2pm->D-ala) (middle of chain) => Two linked disacharide tetrapeptide murein units (uncrosslinked, middle of chain) | periplasm | - | k141_46_45 | -
MLTGY1pp: Murein lytic transglycosylase (murein4p4p) (periplasm) | Two linked disacharide tetrapeptide murein units (uncrosslinked, middle of chain) => 2 N-Acetyl-D-glucosamine(anhydrous)N-Acetylmuramyl-tetrapeptide | periplasm | - | k141_71_3 | -
MLDEP2pp: Murein L,D-endopeptidase (murein5px3p) (periplasm) | H2O + Two disacharide linked murein units, pentapeptide corsslinked tripeptide (A2pm->A2pm) (middle of chain) => Two linked disacharide pentapeptide and tripeptide murein units (uncrosslinked, middle of chain) | periplasm | - | - | -
MLTGY2pp: Murein lytic transglycosylase (murein4p3p) (periplasm) | Two linked disacharide tetrapeptide and tripeptide murein units (uncrosslinked, middle of chain) => N-Acetyl-D-glucosamine(anhydrous)N-Acetylmuramyl-tripeptide + N-Acetyl-D-glucosamine(anhydrous)N-Acetylmuramyl-tetrapeptide | periplasm | - | k141_71_3 | -
AGM3PApp: N-Acetyl-D-glucosamine(anhydrous)N-Acetylmuramyl-tripeptide amidase (periplasm) | N-Acetyl-D-glucosamine(anhydrous)N-Acetylmuramyl-tripeptide + H2O => L-alanine-D-glutamate-meso-2,6-diaminoheptanedioate + N-Acetyl-D-glucosamine(anhydrous)N-Acetylmuramic acid | periplasm | - | - | -
3PEPTabcpp: Tripeptide (LalaDgluMdap) transport via ABC system (periplasm) | L-alanine-D-glutamate-meso-2,6-diaminoheptanedioate [periplasm] + ATP [cytosol] + H2O [cytosol] => L-alanine-D-glutamate-meso-2,6-diaminoheptanedioate [cytosol] + ADP [cytosol] + H+ [cytosol] + Phosphate [cytosol] | several | - | k141_63_35 or k141_71_15 or (k141_71_30 and k141_71_31 and k141_71_32 and k141_71_33) | -
UM3PL: UDP-N-acetylmuramate:L-alanyl-gamma-D-glutamyl-meso-diaminopimelate ligase | L-alanine-D-glutamate-meso-2,6-diaminoheptanedioate + ATP + UDP-N-acetylmuramate => ADP + H+ + Phosphate + UDP-N-acetylmuramoyl-L-alanyl-D-gamma-glutamyl-meso-2,6-diaminopimelate | cytosol | - | k141_25_63 or k141_66_17 | -
MLTGY3pp: Murein lytic transglycosylase (murein3p3p) (periplasm) | Two linked disacharide tripeptide murein units (uncrosslinked, middle of chain) => 2 N-Acetyl-D-glucosamine(anhydrous)N-Acetylmuramyl-tripeptide | periplasm | - | k141_71_3 | -